NAD Metabolism in an organism or community that the file does not name
Subsystem of SRR9220275.asm1 (Gibbons-Lab/2021_microbiome_course_data), a genome-scale metabolic model of an organism or community that the file does not name. It holds 3 reactions and 3 genes.
The model file names no subsystems; reactions are grouped by the subsystem or pathway that their identifiers have in BiGG, VMH, KEGG or MetaCyc, so a group may be only a fragment of its pathway.

1. Nicotinate-mononucleotide adenylyltransferase (NADS2), EC 6.3.5.1
   ATP + Deamino-NAD+ + L-Glutamine + H2O => AMP + L-Glutamate + H+ + NAD+ + Diphosphate  (cytosol)
   Genes: k141_24_177

2. Purine nucleoside phosphorylase (PNP), EC 2.4.2.1
   Phosphate + N Ribosylnicotinamide <=> H+ + Nicotinamide + Alpha-D-Ribose 1-phosphate  (cytosol)
   Genes: k141_75_10 or k141_75_11

3. Nucleotide phosphatase (NP1), EC 2.4.2.1
   H+ + Nicotinate + Alpha-D-Ribose 1-phosphate => Nicotinate D-ribonucleoside + Phosphate  (cytosol)
   Genes: k141_75_11